gxh1_transposed_filled_constrained (YahyaFarooqi/AntiGEM): Amino acids and related molecules
Organism: Bacillus subtilis subsp. subtilis str. 168
11 reactions and 12 genes.
The model file names no subsystems; reactions are grouped by the subsystem or pathway that their identifiers have in BiGG, VMH, KEGG or MetaCyc, so a group may be only a fragment of its pathway.

reaction | equation | compartment | EC | gene rule | PMID
Tetrahydrodipicolinate acetyltransferase | Acetyl-CoA + H2O + 2,3,4,5-Tetrahydrodipicolinate => N Acetyl L 2 amino 6 oxopimelate + CoA | cytosol | 2.3.1.-, 2.3.1.89 | dapH | -
Acetyl L L diaminopimelate aminotransferase | N Acetyl L 2 amino 6 oxopimelate + L-Glutamate => N6 Acetyl LL 2 6 diaminopimelate + 2-Oxoglutarate | cytosol | - | dapX | -
N6 acetyl LL 2 6 diaminoheptanedioate amidohydrolase | N6 Acetyl LL 2 6 diaminopimelate + H2O <=> LL-2,6-Diaminoheptanedioate + Acetate | cytosol | - | dapI | -
Histidinol phosphate transaminase | L-Glutamate + 3-(Imidazol-4-yl)-2-oxopropyl phosphate <=> 2-Oxoglutarate + H+ + L-Histidinol phosphate | cytosol | 2.6.1.9 | hisH or hisC | -
Imidazole glycerol 3 phosphate synthase | L-Glutamine + 5-[(5-phospho-1-deoxyribulos-1-ylamino)methylideneamino]-1-(5-phosphoribosyl)imidazole-4-carboxamide => 5-Amino-1-(5-Phospho-D-ribosyl)imidazole-4-carboxamide + D-erythro-1-(Imidazol-4-yl)glycerol 3-phosphate + L-Glutamate + 2 H+ | cytosol | 4.1.3.-, 2.4.2.- | hisF | -
Imidazoleglycerol phosphate dehydratase | D-erythro-1-(Imidazol-4-yl)glycerol 3-phosphate + H+ => H2O + 3-(Imidazol-4-yl)-2-oxopropyl phosphate | cytosol | 4.2.1.19 | hisB | -
Ornithine transacetylase | N2-Acetyl-L-ornithine + L-Glutamate <=> N-Acetyl-L-glutamate + L Ornithine | cytosol | 2.3.1.35 | argJ | -
Ornithine carbamoyltransferase | Carbamoyl phosphate + L Ornithine <=> L-Citrulline + H+ + Phosphate | cytosol | 2.1.3.3 | argF | -
Isoleucine dehydrogenase | H2O + L-Isoleucine + NAD+ <=> R 2 Oxo 3 methylpentanoate + H+ + NADH + Ammonium | cytosol | 1.4.1.20, 1.4.1.9 | bcd | -
Dihydroxy acid dehydratase  2 3 dihydroxy 3 methylpentanoate | (R)-2,3-Dihydroxy-3-methylpentanoate => R 2 Oxo 3 methylpentanoate + H2O | cytosol | - | ilvD | -
Phosphoribosyl AMP cyclohydrolase | H2O + H+ + 1-(5-Phosphoribosyl)-AMP => 1-(5-Phosphoribosyl)-5-[(5-phosphoribosylamino)methylideneamino]imidazole-4-carboxamide | cytosol | 3.5.4.19 | hisIE | -